One subsystem of Mycoplasmoidaceae_MAG_04_testmultiplegenomes (TheMEMOLab/SalmonMicrobialGenomeAtlas_SMGA), a genome-scale metabolic model of an organism or community that the file does not name: 5 reactions and 2 genes.

1. dihydrofolate reductase
   7,8-Dihydrofolate + Nicotinamide adenine dinucleotide phosphate ⇌ Folate + Nicotinamide adenine dinucleotide phosphate - reduced  (cytosol)
   Genes: Mycoplasmoidaceae_MAG_04__testmultiplegenomes.RAST.CDS.949

2. Dihydrofolate Reductase, EC 1.5.1.3
   7,8-Dihydrofolate + proton + Nicotinamide adenine dinucleotide phosphate - reduced ⇌ Nicotinamide adenine dinucleotide phosphate + 5,6,7,8-Tetrahydrofolate  (cytosol)
   Genes: Mycoplasmoidaceae_MAG_04__testmultiplegenomes.RAST.CDS.949

3. methylenetetrahydrofolate reductase NADPH2
   5-Methyltetrahydrofolate + Nicotinamide adenine dinucleotide phosphate ⇌ 2 proton + 5,10-Methylenetetrahydrofolate + Nicotinamide adenine dinucleotide phosphate - reduced  (cytosol)

4. Methylenetetrahydrofolate Dehydrogenase (NADP), EC 1.5.1.5
   5,10-Methylenetetrahydrofolate + Nicotinamide adenine dinucleotide phosphate ⇌ 5,10-Methenyltetrahydrofolate + Nicotinamide adenine dinucleotide phosphate - reduced  (cytosol)
   Genes: Mycoplasmoidaceae_MAG_04__testmultiplegenomes.RAST.CDS.950

5. Methenyltetrahydrofolate Cyclohydrolase, EC 1.5.1.15, 3.5.4.9
   Water + 5,10-Methenyltetrahydrofolate ⇌ 10-Formyltetrahydrofolate + proton  (cytosol)
   Genes: Mycoplasmoidaceae_MAG_04__testmultiplegenomes.RAST.CDS.950

Subsystem: Folate metabolism